One subsystem of Path2Models BMID000000142128, a genome-scale metabolic model of Chlamydia psittaci 01DC12: 5 reactions and 4 genes.
The model assigns no subsystems; reactions are grouped by the KEGG pathway of their KEGG reaction, so a group may be only a fragment of its pathway. Arrows are two-way because the pipeline did not curate directions.

1. R07765, EC 1.3.1.93
   H(+) + NADH(2-) + (2E)-Octadecenoyl-[acp] <=> Octadecanoyl-[acyl-carrier protein] + NAD(+)  (intracellular)
   Genes: BN356_3851

2. R07764, EC 4.2.1.134
   H2O + (2E)-Octadecenoyl-[acp] <=> 3-Hydroxyoctadecanoyl-[acp]  (intracellular)
   Genes: BN356_0941

3. R07763, EC 1.1.1.100
   H(+) + 3-Oxostearoyl-[acp] + NADPH <=> 3-Hydroxyoctadecanoyl-[acp] + NADP(+)  (intracellular)
   Genes: BN356_4821

4. R07759, EC 1.1.1.-, 1.1.1.211, 1.1.1.330
   H(+) + 3-oxooctadecanoyl-CoA(4-) + NADPH <=> 3-hydroxyoctadecanoyl-CoA(4-) + NADP(+)  (intracellular)
   Genes: BN356_4821

5. R07762, EC 2.3.1.179, 2.3.1.199, 2.3.1.41
   CO(2) + 3-Oxostearoyl-[acp] + holo-[acyl-carrier protein] <=> carboxyacetyl-[acyl-carrier protein] + palmitoyl-[acyl-carrier protein]  (intracellular)
   Genes: BN356_8371

Subsystem: Biosynthesis of unsaturated fatty acids